One subsystem of AGORA2 Ochrobactrum anthropi ATCC 49188, a genome-scale metabolic model of Ochrobactrum anthropi ATCC 49188, version 2.01: 53 reactions and 33 genes.
Reactions are grouped by the subsystem they have in other AGORA2 strains.

- AMP + ATP <-> 2 ADP in the cytoplasm. Adenylate Kinase (EC 2.7.4.3), encoded by 439375.7.2079_17.peg. Rhea 12976; KEGG R00127; MetaNetX MNXR95450.
- AMP + triphosphate(5-) <-> ADP + Diphosphate in the cytoplasm. adenylate kinase (Inorganic triphosphate) (EC 2.7.4.3), encoded by g.1468.peg.1275. MetaNetX MNXR480.
- AMP + GTP <-> ADP + GDP in the cytoplasm. Adentylate Kinase (GTP) (EC 2.7.4.10, 2.7.4.4), encoded by 439375.7.2079_17.peg. MetaNetX MNXR95452.
- Adenosine + ATP -> ADP + AMP + H+ in the cytoplasm. Adenosine Kinase (EC 2.7.1.20, 2.7.1.74), encoded by g.1468.peg.4901. Rhea 20827; KEGG R00185; MetaNetX MNXR95456.
- ADPribose + H2O -> AMP + 2 H+ + alpha-D-Ribose 5-phosphate in the cytoplasm. ADPribose Diphosphatase (EC 3.6.1.13), encoded by g.1468.peg.3375. MetaNetX MNXR95480.
- Adenylylselenate + ATP -> 3-Phosphoadenylylselenate + ADP + H+ in the cytoplasm. Adenylyl-Selenate Kinase (EC 2.7.1.25), encoded by 439375.7.peg.213. MetaNetX MNXR68294.
- L-aspartate + GTP + IMP -> N6-(1,2-Dicarboxyethyl)-AMP + GDP + 2 H+ + phosphate in the cytoplasm. Adenylosuccinate Synthase (EC 6.3.4.4), encoded by 439375.7.1288.peg. Rhea 15756; KEGG R01135; MetaNetX MNXR95495.
- AMP + H2O -> Adenine + alpha-D-Ribose 5-phosphate in the cytoplasm. AMP nucleosidase (EC 3.2.2.4), encoded by g.1468.peg.2939. MetaNetX MNXR68363.
- Adenine + H2O + H+ -> Hypoxanthine + Ammonium in the cytoplasm. adenine deaminase (EC 3.5.4.2), encoded by g.1468.peg.3515. Rhea 23691; KEGG R01244; MetaNetX MNXR95443.
- H2O + Hypoxanthine + NAD+ -> H+ + NADH + Xanthine in the cytoplasm. hypoxanthine dehydrogenase (EC 1.17.1.4), encoded by g.1468.peg.4588 or g.1468.peg.4394 or g.1468.peg.4394. Rhea 24673; KEGG R01768; MetaNetX MNXR100747.
- H2O + adenosine 3,5-bismonophosphate(4-) -> AMP + phosphate in the cytoplasm. 3, 5-Bisphosphate Nucleotidase (EC 3.1.3.7, 3.1.3.97), encoded by g.1468.peg.1872. Rhea 10043; KEGG R00188; MetaNetX MNXR96321.
- ATP + CMP <-> ADP + CDP in the cytoplasm. Cytidylate Kinase (CMP) (EC 2.7.4.14, 2.7.4.25), encoded by g.1468.peg.2159. Rhea 11603; KEGG R00512; MetaNetX MNXR97047.
- AMP + CTP <-> ADP + CDP in the cytoplasm. adenylate kinase (CTP), encoded by 439375.7.2079_17.peg.
- ATP + CDP <-> ADP + CTP in the cytoplasm. Nucleoside-Diphosphate Kinase (ATP:CDP) (EC 2.7.4.6), encoded by g.1468.peg.1353. Rhea 25240; KEGG R00570; MetaNetX MNXR101936.
- CTP + H2O + H+ -> Ammonium + UTP in the cytoplasm. dCTP deaminase (EC 3.5.4.13), encoded by g.1468.peg.749 or g.1468.peg.3192. MetaNetX MNXR82167.
- ATP + Ammonium + UTP -> ADP + CTP + 2 H+ + phosphate in the cytoplasm. CTP Synthase (NH3) (EC 6.3.4.2), encoded by g.1468.peg.1598 or g.1468.peg.4629. Rhea 16600; KEGG R00571; MetaNetX MNXR96944.
- ATP + UDP <-> ADP + UTP in the cytoplasm. Nucleoside-Diphosphate Kinase (ATP:UDP) (EC 2.7.4.6), encoded by 439375.7.2734_16.peg. Rhea 25101; KEGG R00156; MetaNetX MNXR101935.
- AMP + UTP <-> ADP + UDP in the cytoplasm. Uridine triphosphate:AMP phosphotransferase (EC 2.7.4.10), encoded by 439375.7.2079_17.peg. MetaNetX MNXR73615.
- CDP + Reduced thioredoxin -> dCDP + H2O + Oxidized thioredoxin in the cytoplasm. Ribonucleoside-Diphosphate Reductase (CDP) (EC 1.17.4.1), encoded by g.1468.peg.2677 and g.1468.peg.2447 and g.1468.peg.2566. KEGG R02024; MetaNetX MNXR104064.
- AMP + dCTP <-> ADP + dCDP in the cytoplasm. adenylate kinase (dCTP), encoded by 439375.7.2079_17.peg.
- ATP + dCMP <-> ADP + dCDP in the cytoplasm. Cytidylate Kinase (dCMP) (EC 2.7.4.13, 2.7.4.14, 2.7.4.25), encoded by g.1468.peg.2159. Rhea 25097; KEGG R01665; MetaNetX MNXR97053.
- ATP + dCDP <-> ADP + dCTP in the cytoplasm. Nucleoside-Diphosphate Kinase (ATP:dCDP) (EC 2.7.4.6), encoded by g.1468.peg.1353. Rhea 27681; KEGG R02326; MetaNetX MNXR101939.
- dCTP + H2O + H+ -> dUTP + Ammonium in the cytoplasm. dCTP deaminase (EC 3.5.4.13), encoded by g.1468.peg.749 or g.1468.peg.3192. Rhea 22683; KEGG R02325; MetaNetX MNXR97201.
- AMP + dUTP <-> ADP + dUDP in the cytoplasm. adenylate kinase (dUTP), encoded by 439375.7.2079_17.peg.
- ATP + dUDP <-> ADP + dUTP in the cytoplasm. Nucleoside-Diphosphate Kinase (ATP:dUDP) (EC 2.7.4.6), encoded by g.1468.peg.1353. Rhea 28585; KEGG R02331; MetaNetX MNXR101938.
- ATP + dUMP <-> ADP + dUDP in the cytoplasm. ATP:dUMP Phosphotransferase (EC 3.2.1.18), encoded by g.1468.peg.4604. MetaNetX MNXR70065.
- ATP + dGMP <-> ADP + dGDP in the cytoplasm. Deoxyguanylate Kinase (dGMP:ATP) (EC 2.7.4.12, 2.7.4.13, 2.7.4.8), encoded by g.1468.peg.4604 or g.1468.peg.4604. Rhea 12700; KEGG R02090; MetaNetX MNXR97320.
- AMP + dGTP <-> ADP + dGDP in the cytoplasm. adenylate kinase (dGTP), encoded by 439375.7.2079_17.peg.
- ATP + dGDP <-> ADP + dGTP in the cytoplasm. Nucleoside-Diphosphate Kinase (ATP:dGDP) (EC 2.7.4.6), encoded by g.1468.peg.1353. Rhea 27693; KEGG R01857; MetaNetX MNXR96118.
- H2O + IMP + NAD+ -> H+ + NADH + Xanthosine 5-phosphate in the cytoplasm. IMP Dehydrogenase (EC 1.1.1.205), encoded by 439375.7.3209_19.peg. Rhea 11711; KEGG R01130; MetaNetX MNXR100830.
- ATP + L-glutamine + H2O + Xanthosine 5-phosphate -> AMP + L-glutamate + GMP + 2 H+ + Diphosphate in the cytoplasm. GMP Synthase (EC 6.3.5.2), encoded by 439375.7.3203_17.peg. Rhea 11683; KEGG R01231; MetaNetX MNXR100384.
- ATP + GMP <-> ADP + GDP in the cytoplasm. Guanylate Kinase (GMP:ATP) (EC 2.7.4.8), encoded by g.1468.peg.4604 or g.1468.peg.4604. Rhea 20783; KEGG R00332; MetaNetX MNXR100144.
- dATP + GMP <-> dADP + GDP in the cytoplasm. guanylate kinase (GMPdATP) (EC 2.7.4.8), encoded by g.1468.peg.4604. MetaNetX MNXR69139.
- AMP + dATP <-> ADP + dADP in the cytoplasm. adenylate kinase (dATP), encoded by 439375.7.2079_17.peg.
- ATP + dADP <-> ADP + dATP in the cytoplasm. Nucleoside-Diphosphate Kinase (ATP:dADP) (EC 2.7.4.6), encoded by g.1468.peg.1353. Rhea 27677; KEGG R01137; MetaNetX MNXR101940.
- ATP + dAMP(2-) <-> ADP + dADP in the cytoplasm. ATP:AMP Phosphotransferase Ec:2.7.4.11, encoded by g.1468.peg.1275. MetaNetX MNXR68634.
- ATP + GDP <-> ADP + GTP in the cytoplasm. Nucleoside-Diphosphate Kinase (ATP:GDP) (EC 2.7.4.6), encoded by g.1468.peg.1353. Rhea 27689; KEGG R00330; MetaNetX MNXR96119.
- 3,5-cyclic AMP(1-) + H2O -> AMP + H+ in the cytoplasm. 3, 5-Cyclic-Nucleotide Phosphodiesterase (EC 3.1.4.17, 3.1.4.53), encoded by g.1468.peg.4565 or g.1468.peg.930. Rhea 25280; KEGG R00191; MetaNetX MNXR95886.
- 3,5-cyclic GMP(1-) + H2O -> GMP + H+ in the cytoplasm. 3, 5-Cyclic-Nucleotide Phosphodiesterase (EC 3.1.4.17, 3.1.4.35), encoded by g.1468.peg.930 or g.1468.peg.4565. Rhea 16960; KEGG R01234; MetaNetX MNXR100078.
- H2O + Guanosine 3,5-bis(diphosphate) -> GDP + Diphosphate in the cytoplasm. guanosine-3,5-bis(diphosphate) 3-diphosphatase (EC 3.1.7.2), encoded by g.1468.peg.1961. MetaNetX MNXR69771.
- ADP + Reduced thioredoxin -> dADP + H2O + Oxidized thioredoxin in the cytoplasm. Ribonucleoside-Diphosphate Reductase (ADP) (EC 1.17.4.1), encoded by g.1468.peg.2677 and g.1468.peg.2447 and g.1468.peg.2566. KEGG R02017; MetaNetX MNXR104060.
- GDP + Reduced thioredoxin -> dGDP + H2O + Oxidized thioredoxin in the cytoplasm. Ribonucleoside-Diphosphate Reductase (GDP) (EC 1.17.4.1), encoded by g.1468.peg.2447 and g.1468.peg.2566 and g.1468.peg.2677. KEGG R02019; MetaNetX MNXR104062.
- Reduced thioredoxin + UDP -> dUDP + H2O + Oxidized thioredoxin in the cytoplasm. Ribonucleoside-Diphosphate Reductase (UDP) (EC 1.17.4.1), encoded by g.1468.peg.2677 and g.1468.peg.2566 and g.1468.peg.2447. KEGG R02018; MetaNetX MNXR104066.
- ATP + H+ + sulfate -> 5-adenylyl sulfate(2-) + Diphosphate in the cytoplasm. Sulfate Adenylyltransferase (EC 2.7.7.4), encoded by 439375.7.212_10.peg or 439375.7.213_9.peg. KEGG R00529; MetaNetX MNXR104240.
- 5-adenylyl sulfate(2-) + ATP -> ADP + H+ + Phosphoadenosine phosphosulfate in the cytoplasm. Adenylyl-Sulfate Kinase (EC 2.7.1.25), encoded by 439375.7.213_9.peg. Rhea 24155; KEGG R00509; MetaNetX MNXR95159.
- dUMP + 5,10-Methylenetetrahydrofolate -> 7,8-Dihydrofolate + dTMP in the cytoplasm. Thymidylate Synthase (EC 2.1.1.45), encoded by 439375.7.1893_20.peg. KEGG R02101; MetaNetX MNXR104889.
- ATP + dTMP -> ADP + dTDP in the cytoplasm. DTMP Kinase (EC 2.7.4.12, 2.7.4.13, 2.7.4.9), encoded by g.1468.peg.1395. Rhea 13520; KEGG R02094; MetaNetX MNXR97804.
- AMP + dTTP <-> ADP + dTDP in the cytoplasm. adenylate kinase (dTTP), encoded by 439375.7.2079_17.peg.
- ATP + dTDP <-> ADP + dTTP in the cytoplasm. Nucleoside-Diphosphate Kinase (ATP:dTDP) (EC 2.7.4.6), encoded by g.1468.peg.1353. Rhea 27685; KEGG R02093; MetaNetX MNXR101937.
- ATP + UMP <-> ADP + UDP in the cytoplasm. UMP Kinase (EC 2.7.4.14, 2.7.4.22, 2.7.4.4), encoded by 439375.7.peg.2136. KEGG R00158; MetaNetX MNXR105118.
- Guanosine + H2O + H+ <-> Ammonium + xanthosine in the cytoplasm. Guanosine Aminohydrolase (EC 3.5.4.15), encoded by g.1468.peg.1505. KEGG R02145; MetaNetX MNXR105466.
- Cytidine + ITP(3-) -> CMP + H+ + IDP(3-) in the cytoplasm. ITPcytidine 5-phosphotransferase (EC 2.7.4.14), encoded by g.1468.peg.2159. MetaNetX MNXR73711.
- ATP + IDP(3-) <-> ADP + ITP(3-) in the cytoplasm. Nucleoside-Diphosphate Kinase (ATP:IDP) (EC 2.7.4.6), encoded by g.1468.peg.1353. Rhea 30350; KEGG R00722; MetaNetX MNXR101941.

Genes: g.1468.peg.3515, 439375.7.2079_17.peg, g.1468.peg.1275, g.1468.peg.4901, g.1468.peg.3375, 439375.7.peg.213, 439375.7.213_9.peg, 439375.7.1288.peg, g.1468.peg.2939, g.1468.peg.1872, g.1468.peg.1598, g.1468.peg.4629, g.1468.peg.2159, g.1468.peg.749, g.1468.peg.3192, g.1468.peg.4604, g.1468.peg.1395, 439375.7.3203_17.peg, g.1468.peg.4588, g.1468.peg.4394, 439375.7.3209_19.peg, g.1468.peg.1353, 439375.7.2734_16.peg, g.1468.peg.4565, g.1468.peg.930, g.1468.peg.1961, g.1468.peg.2677, g.1468.peg.2447, g.1468.peg.2566, 439375.7.212_10.peg, 439375.7.1893_20.peg, 439375.7.peg.2136, g.1468.peg.1505

Subsystem: Nucleotide interconversion